AGORA2 Bacillus thuringiensis Bt407: Glycolysis/gluconeogenesis
Organism: Bacillus thuringiensis Bt407
32 reactions and 35 genes.

reaction | equation | compartment | EC | gene rule | PMID
6PHBG: 6-phospho-beta-glucosidase | Water + Salicin 6-phosphate -> 2-(Hydroxymethyl)phenol + D-Glucose 6-phosphate | cytosol | 3.2.1.86 | BTB_RS26535 | -
G6PI: alpha-D-Glucose 6-phosphate ketol-isomerase | D-Glucose 6-phosphate <-> beta-D-glucose 6-phosphate | cytosol | 5.3.1.9 | BTB_RS24890 | -
G6PI3: beta-D-Glucose 6-phosphate ketol-isomerase | beta-D-glucose 6-phosphate <-> D-Fructose 6-phosphate | cytosol | 5.3.1.9 | BTB_RS24890 | -
PFK: Phosphofructokinase | ATP + D-Fructose 6-phosphate -> ADP + D-Fructose 1,6-bisphosphate + proton | cytosol | 2.7.1.11 | BTB_RS23340 | -
FBA: Fructose-Bisphosphate Aldolase | D-Fructose 1,6-bisphosphate <-> Dihydroxyacetone phosphate + Glyceraldehyde 3-phosphate | cytosol | 4.1.2.13 | BTB_RS27230 | -
TPI: Triose-Phosphate Isomerase | Dihydroxyacetone phosphate <-> Glyceraldehyde 3-phosphate | cytosol | 5.3.1.1 | BTB_RS26185 | -
D_GLY3PRi: glyceraldehyde-3-phosphate dehydrogenase (NADP+) irreversible | Glyceraldehyde 3-phosphate + Water + Nicotinamide adenine dinucleotide phosphate -> 3-Phospho-D-glycerate + 2 proton + Nicotinamide adenine dinucleotide phosphate - reduced | cytosol | - | BTB_RS04655 | -
PGK: Phosphoglycerate Kinase | 3-Phospho-D-glycerate + ATP <-> 3-Phospho-D-glyceroyl phosphate + ADP | cytosol | 2.7.2.3 | BTB_RS26190 | -
GAPD: Glyceraldehyde-3-Phosphate Dehydrogenase | Glyceraldehyde 3-phosphate + Nicotinamide adenine dinucleotide + hydrogenphosphate <-> 3-Phospho-D-glyceroyl phosphate + proton + Nicotinamide adenine dinucleotide - reduced | cytosol | 1.2.1.12, 1.2.1.59 | BTB_RS26195 | -
GAPD_NADP: D-Glyceraldehyde-3-phosphate:NADP+ oxidoreductase(phosphorylating) | Glyceraldehyde 3-phosphate + Nicotinamide adenine dinucleotide phosphate + hydrogenphosphate <-> 3-Phospho-D-glyceroyl phosphate + proton + Nicotinamide adenine dinucleotide phosphate - reduced | cytosol | 1.2.1.13, 1.2.1.59 | BTB_RS23260 | -
PGM: Phosphoglycerate Mutase | D-Glycerate 2-phosphate <-> 3-Phospho-D-glycerate | cytosol | 5.4.2.1, 5.4.2.11, 5.4.2.12 | BTB_RS12350 or BTB_RS26180 | -
FBP: Fructose-Bisphosphatase | D-Fructose 1,6-bisphosphate + Water -> D-Fructose 6-phosphate + hydrogenphosphate | cytosol | 3.1.3.11 | BTB_RS27220 or BTB_RS25485 | -
PGI: Glucose-6-Phosphate Isomerase | D-Glucose 6-phosphate <-> D-Fructose 6-phosphate | cytosol | 5.3.1.9 | BTB_RS24890 | -
6PHBG2: Salicin 6 phosphate glucohydrolase | Water + Salicin 6-phosphate -> 2-(Hydroxymethyl)phenol + beta-D-glucose 6-phosphate | cytosol | 3.2.1.86 | BTB_RS26535 | -
AB6PGH: Arbutin 6-phosphate glucohydrolase | Arbutin 6-phosphate + Water -> D-Glucose 6-phosphate + Hydroquinone | cytosol | 3.2.1.86 | BTB_RS26535 | -
AB6PGH2: Arbutin 6-phosphate glucohydrolase | Arbutin 6-phosphate + Water -> beta-D-glucose 6-phosphate + Hydroquinone | cytosol | 3.2.1.86 | BTB_RS26535 | -
ALCD2x: alcohol dehydrogenase (ethanol) | Ethanol + Nicotinamide adenine dinucleotide <-> Acetaldehyde + proton + Nicotinamide adenine dinucleotide - reduced | cytosol | 1.1.1.1, 1.1.1.71 | BTB_RS11320 or BTB_RS22185 or BTB_RS13550 | -
ALDD2x: Aldehyde Dehydrogenase (Acetaldehyde, NAD) | Acetaldehyde + Water + Nicotinamide adenine dinucleotide -> Acetate + 2 proton + Nicotinamide adenine dinucleotide - reduced | cytosol | 1.2.1.3, 1.2.1.5 | BTB_RS06555 or BTB_RS17815 | -
ACS: Acetyl Coenzyme A Synthetase | Acetate + ATP + Coenzyme A -> Acetyl-CoA + AMP + Diphosphate | cytosol | 6.2.1.1 | BTB_RS23660 | -
PDHbr: pyruvate dehydrogenase (dihydrolipoamide) reversible | S-Acetyldihydrolipoamide + Coenzyme A <-> Acetyl-CoA + dihydrolipoamide | cytosol | 2.3.1.12 | BTB_RS20155 or BTB_RS14180 | -
PDHc: pyruvate dehydrogenase (dihydrolipoamide dehydrogenase) | dihydrolipoamide + Nicotinamide adenine dinucleotide -> proton + lipoamide + Nicotinamide adenine dinucleotide - reduced | cytosol | 1.8.1.4 | BTB_RS21150 or BTB_RS20150 or BTB_RS14175 | -
THMPPC: Thiamin diphosphate carboxylase | Acetaldehyde + Thiamine diphosphate <-> Hydroxy ethyl Thiamin diphosphate | cytosol | - | BTB_RS12340 | -
ALDD8x: aldehyde dehydrogenase D glyceraldehyde NAD | D-Glyceraldehyde + Water + Nicotinamide adenine dinucleotide -> D-glycerate + 2 proton + Nicotinamide adenine dinucleotide - reduced | cytosol | - | BTB_RS17815 or BTB_RS06555 | -
BGLA1: 6-phospho-beta-glucosidase | 6-Phospho-beta-D-glucosyl-(1,4)-D-glucose + Water -> D-Glucose 6-phosphate + D-glucose | cytosol | 3.2.1.86 | BTB_RS26535 | -
HEX1: Hexokinase (D-Glucose:ATP) | ATP + D-glucose -> ADP + D-Glucose 6-phosphate + proton | cytosol | 2.7.1.1, 2.7.1.2 | BTB_RS21660 | -
ENO: Enolase | D-Glycerate 2-phosphate <-> Water + Phosphoenolpyruvate | cytosol | 4.2.1.11 | BTB_RS26175 | -
PYK: Pyruvate Kinase | ADP + proton + Phosphoenolpyruvate -> ATP + Pyruvate | cytosol | 2.7.1.40 | BTB_RS16590 or BTB_RS23335 | -
LDH_L: L-Lactate Dehydrogenase | L-lactate + Nicotinamide adenine dinucleotide <-> proton + Nicotinamide adenine dinucleotide - reduced + Pyruvate | cytosol | 1.1.1.27 | BTB_RS24745 or BTB_RS25665 or BTB_RS09800 | -
FRUK: fructose-1-phosphate kinase | ATP + D-Fructose 1-phosphate -> ADP + D-Fructose 1,6-bisphosphate + proton | cytosol | 2.7.1.56 | BTB_RS18595 and unknown gene | -
GLGC: glucose-1-phosphate adenylyltransferase | ATP + D-Glucose 1-phosphate + proton -> ADP alpha-D-glucoside(2-) + Diphosphate | cytosol | 2.7.7.27 | BTB_RS24720 and BTB_RS24725 | -
HEXb: ATPD-glucose 6-phosphotransferase | ATP + beta D-glucose -> ADP + beta-D-glucose 6-phosphate + proton | cytosol | 2.7.1.1 | BTB_RS21660 | -
PFK_2: Phosphofructokinase | ATP + D-Tagatose 6-phosphate -> ADP + proton + D-Tagatose 1,6-biphosphate | cytosol | 2.7.1.11 | (unknown gene and BTB_RS18595) or BTB_RS23340 | -